Reactions with no subsystem in an organism or community that the file does not name
Subsystem of bin10.fa_assembly.RAST.mdl (vicru93/Community-scale-metabolic-modelling-in-AD), a genome-scale metabolic model of an organism or community that the file does not name. It holds 83 reactions and 241 genes.

1. FACOAL160(ISO) (rxn05250_c0), EC 6.2.1.3
   ATP + CoA + fa6 → PPi + AMP + fa6coa  (cytosol)
   Genes: bin10.fa_assembly.RAST.CDS.2222_mRNA and bin10.fa_assembly.RAST.CDS.2222
   MetaNetX MNXR134818

2. isohexadecanoyl-1-acylglycerol-3-phosphate O-acyltransferase (rxn10219_c0), EC 2.3.1.51
   fa6coa + 1-isohexadecanoyl-sn-glycerol 3-phosphate → CoA + H+ + 1,2-diisohexadecanoyl-sn-glycerol 3-phosphate  (cytosol)
   Genes: bin10.fa_assembly.RAST.CDS.1582
   MetaNetX MNXR136215

3. isohexadecanoyl-phosphatidate cytidylyltransferase (rxn10225_c0), EC 2.7.7.41
   CTP + 1,2-diisohexadecanoyl-sn-glycerol 3-phosphate → PPi + H+ + CDP-1,2-diisohexadecanoylglycerol  (cytosol)
   Genes: bin10.fa_assembly.RAST.CDS.2213_mRNA and bin10.fa_assembly.RAST.CDS.2213
   MetaNetX MNXR136221

4. isohexadecanoyl-CDPdiacylglycerol:sn-glycerol-3-phosphate 3-phosphatidyltransferase (rxn10264_c0), EC 2.7.8.5
   Glycerol-3-phosphate + CDP-1,2-diisohexadecanoylglycerol ⇌ CMP + Diisohexadecanoylphosphatidylglycerophosphate  (cytosol)
   Genes: bin10.fa_assembly.RAST.CDS.58_mRNA and bin10.fa_assembly.RAST.CDS.1813_mRNA and bin10.fa_assembly.RAST.CDS.1813 and bin10.fa_assembly.RAST.CDS.58
   MetaNetX MNXR136260

5. Gly-Phe aminopeptidase (rxn12846_c0), EC 3.4.11.2
   H2O + Gly-Phe ⇌ Glycine + L-Phenylalanine  (cytosol)
   Genes: (bin10.fa_assembly.RAST.CDS.756 and bin10.fa_assembly.RAST.CDS.756_mRNA) or (bin10.fa_assembly.RAST.CDS.816 and bin10.fa_assembly.RAST.CDS.816_mRNA)
   MetaNetX MNXR100357

6. aminopeptidase (rxn12641_c0), EC 3.4.13.18
   H2O + L-alanylglycine ⇌ Glycine + L-Alanine  (cytosol)
   Genes: (bin10.fa_assembly.RAST.CDS.756 and bin10.fa_assembly.RAST.CDS.756_mRNA) or (bin10.fa_assembly.RAST.CDS.816 and bin10.fa_assembly.RAST.CDS.816_mRNA)
   Rhea 36468; MetaNetX MNXR123346

7. Gly-Try aminopeptidase (rxn12847_c0), EC 3.4.11.2
   H2O + Gly-Tyr ⇌ Glycine + L-Tyrosine  (cytosol)
   Genes: (bin10.fa_assembly.RAST.CDS.756 and bin10.fa_assembly.RAST.CDS.756_mRNA) or (bin10.fa_assembly.RAST.CDS.816 and bin10.fa_assembly.RAST.CDS.816_mRNA)
   MetaNetX MNXR129847

8. aminopeptidase (rxn12646_c0), EC 3.4.13.18
   H2O + Gly-Gln ⇌ Glycine + L-Glutamine  (cytosol)
   Genes: (bin10.fa_assembly.RAST.CDS.756 and bin10.fa_assembly.RAST.CDS.756_mRNA) or (bin10.fa_assembly.RAST.CDS.816 and bin10.fa_assembly.RAST.CDS.816_mRNA)
   Rhea 37316; MetaNetX MNXR123351

9. Gly-Cys aminopeptidase (rxn12844_c0), EC 3.4.11.2
   H2O + Gly-Cys ⇌ Glycine + L-Cysteine  (cytosol)
   Genes: (bin10.fa_assembly.RAST.CDS.756 and bin10.fa_assembly.RAST.CDS.756_mRNA) or (bin10.fa_assembly.RAST.CDS.816 and bin10.fa_assembly.RAST.CDS.816_mRNA)
   MetaNetX MNXR137157

10. Protein synthesis (B. subtilis) (rxn05296_c0)
   0.388589 L-Glutamate + 27.685 H2O + 35.595 ATP + 0.904338 Glycine + 0.759012 L-Alanine + 0.506271 L-Lysine + 0.356206 L-Aspartate + 0.437557 L-Arginine + 0.388589 L-Glutamine + 0.318295 L-Serine + 0.226677 L-Methionine + 0.0837204 L-Tryptophan + 0.274066 L-Phenylalanine + 0.21404 L-Tyrosine + 0.135058 L-Cysteine + 0.665814 L-Leucine + 0.140587 L-Histidine + 0.326983 L-Proline + 0.356206 L-Asparagine + 0.624744 L-Valine + 0.374372 L-Threonine + 0.428869 L-Isoleucine → Protein + 35.595 ADP + 35.595 Phosphate + 35.595 H+  (cytosol)
   Genes: bin10.fa_assembly.RAST.CDS.752 and bin10.fa_assembly.RAST.CDS.735 and bin10.fa_assembly.RAST.CDS.713 and bin10.fa_assembly.RAST.CDS.1076 and bin10.fa_assembly.RAST.CDS.237_mRNA and bin10.fa_assembly.RAST.CDS.751 and bin10.fa_assembly.RAST.CDS.1109 and bin10.fa_assembly.RAST.CDS.2505_mRNA and bin10.fa_assembly.RAST.CDS.1845_mRNA and bin10.fa_assembly.RAST.CDS.734 and bin10.fa_assembly.RAST.CDS.750 and bin10.fa_assembly.RAST.CDS.127 and bin10.fa_assembly.RAST.CDS.737 and bin10.fa_assembly.RAST.CDS.1076_mRNA and bin10.fa_assembly.RAST.CDS.1493 and bin10.fa_assembly.RAST.CDS.740_mRNA and bin10.fa_assembly.RAST.CDS.727 and bin10.fa_assembly.RAST.CDS.744 and bin10.fa_assembly.RAST.CDS.742_mRNA and bin10.fa_assembly.RAST.CDS.2068_mRNA and bin10.fa_assembly.RAST.CDS.742 and bin10.fa_assembly.RAST.CDS.783 and bin10.fa_assembly.RAST.CDS.739 and bin10.fa_assembly.RAST.CDS.128_mRNA and bin10.fa_assembly.RAST.CDS.1666 and bin10.fa_assembly.RAST.CDS.745 and bin10.fa_assembly.RAST.CDS.2501 and bin10.fa_assembly.RAST.CDS.741 and bin10.fa_assembly.RAST.CDS.743 and bin10.fa_assembly.RAST.CDS.2298_mRNA and bin10.fa_assembly.RAST.CDS.736 and bin10.fa_assembly.RAST.CDS.2317 and bin10.fa_assembly.RAST.CDS.2419_mRNA and bin10.fa_assembly.RAST.CDS.1978 and bin10.fa_assembly.RAST.CDS.1622 and bin10.fa_assembly.RAST.CDS.2252_mRNA and bin10.fa_assembly.RAST.CDS.1302_mRNA and bin10.fa_assembly.RAST.CDS.1539_mRNA and bin10.fa_assembly.RAST.CDS.357 and bin10.fa_assembly.RAST.CDS.1845 and bin10.fa_assembly.RAST.CDS.1744_mRNA and bin10.fa_assembly.RAST.CDS.1303 and bin10.fa_assembly.RAST.CDS.2252 and bin10.fa_assembly.RAST.CDS.1539 and bin10.fa_assembly.RAST.CDS.733_mRNA and bin10.fa_assembly.RAST.CDS.125_mRNA and bin10.fa_assembly.RAST.CDS.750_mRNA and bin10.fa_assembly.RAST.CDS.1492 and bin10.fa_assembly.RAST.CDS.231 and bin10.fa_assembly.RAST.CDS.743_mRNA and bin10.fa_assembly.RAST.CDS.357_mRNA and bin10.fa_assembly.RAST.CDS.745_mRNA and bin10.fa_assembly.RAST.CDS.409 and bin10.fa_assembly.RAST.CDS.746 and bin10.fa_assembly.RAST.CDS.1717 and bin10.fa_assembly.RAST.CDS.996_mRNA and bin10.fa_assembly.RAST.CDS.2298 and bin10.fa_assembly.RAST.CDS.1010 and bin10.fa_assembly.RAST.CDS.2360_mRNA and bin10.fa_assembly.RAST.CDS.1010_mRNA and bin10.fa_assembly.RAST.CDS.736_mRNA and bin10.fa_assembly.RAST.CDS.24 and bin10.fa_assembly.RAST.CDS.2419 and bin10.fa_assembly.RAST.CDS.2505 and bin10.fa_assembly.RAST.CDS.1744 and bin10.fa_assembly.RAST.CDS.2294 and bin10.fa_assembly.RAST.CDS.24_mRNA and bin10.fa_assembly.RAST.CDS.1302 and bin10.fa_assembly.RAST.CDS.739_mRNA and bin10.fa_assembly.RAST.CDS.727_mRNA and bin10.fa_assembly.RAST.CDS.2504_mRNA and bin10.fa_assembly.RAST.CDS.741_mRNA and bin10.fa_assembly.RAST.CDS.748 and bin10.fa_assembly.RAST.CDS.783_mRNA and bin10.fa_assembly.RAST.CDS.416 and bin10.fa_assembly.RAST.CDS.737_mRNA and bin10.fa_assembly.RAST.CDS.1309_mRNA and bin10.fa_assembly.RAST.CDS.2138 and bin10.fa_assembly.RAST.CDS.2068 and bin10.fa_assembly.RAST.CDS.749_mRNA and bin10.fa_assembly.RAST.CDS.752_mRNA and bin10.fa_assembly.RAST.CDS.1540 and bin10.fa_assembly.RAST.CDS.239 and bin10.fa_assembly.RAST.CDS.649 and bin10.fa_assembly.RAST.CDS.2317_mRNA and bin10.fa_assembly.RAST.CDS.130 and bin10.fa_assembly.RAST.CDS.744_mRNA and bin10.fa_assembly.RAST.CDS.740 and bin10.fa_assembly.RAST.CDS.735_mRNA and bin10.fa_assembly.RAST.CDS.1309 and bin10.fa_assembly.RAST.CDS.128 and bin10.fa_assembly.RAST.CDS.2070 and bin10.fa_assembly.RAST.CDS.356 and bin10.fa_assembly.RAST.CDS.129 and bin10.fa_assembly.RAST.CDS.410 and bin10.fa_assembly.RAST.CDS.2020 and bin10.fa_assembly.RAST.CDS.2504 and bin10.fa_assembly.RAST.CDS.996 and bin10.fa_assembly.RAST.CDS.1109_mRNA and bin10.fa_assembly.RAST.CDS.409_mRNA and bin10.fa_assembly.RAST.CDS.738 and bin10.fa_assembly.RAST.CDS.1717_mRNA and bin10.fa_assembly.RAST.CDS.2294_mRNA and bin10.fa_assembly.RAST.CDS.713_mRNA and bin10.fa_assembly.RAST.CDS.1303_mRNA and bin10.fa_assembly.RAST.CDS.356_mRNA and bin10.fa_assembly.RAST.CDS.129_mRNA and bin10.fa_assembly.RAST.CDS.2506_mRNA and bin10.fa_assembly.RAST.CDS.237 and bin10.fa_assembly.RAST.CDS.749 and bin10.fa_assembly.RAST.CDS.125 and bin10.fa_assembly.RAST.CDS.2360 and bin10.fa_assembly.RAST.CDS.1144 and bin10.fa_assembly.RAST.CDS.1492_mRNA and bin10.fa_assembly.RAST.CDS.2020_mRNA and bin10.fa_assembly.RAST.CDS.753_mRNA and bin10.fa_assembly.RAST.CDS.751_mRNA and bin10.fa_assembly.RAST.CDS.1493_mRNA and bin10.fa_assembly.RAST.CDS.416_mRNA and bin10.fa_assembly.RAST.CDS.746_mRNA and bin10.fa_assembly.RAST.CDS.738_mRNA and bin10.fa_assembly.RAST.CDS.239_mRNA and bin10.fa_assembly.RAST.CDS.733 and bin10.fa_assembly.RAST.CDS.734_mRNA and bin10.fa_assembly.RAST.CDS.1144_mRNA and bin10.fa_assembly.RAST.CDS.747 and bin10.fa_assembly.RAST.CDS.1540_mRNA and bin10.fa_assembly.RAST.CDS.2506 and bin10.fa_assembly.RAST.CDS.748_mRNA and bin10.fa_assembly.RAST.CDS.410_mRNA and bin10.fa_assembly.RAST.CDS.753
   MetaNetX MNXR134852

11. GramNegativeBiomass (bio1_biomass)
   0.0121667 DNA + 0.544167 Protein + 0.191167 mRNA + 0.00160004 CoA + 0.00160004 ACP + 0.00160004 NAD + 0.00160004 NADP + 0.00160004 K+ + 0.00160004 Mg + 0.00160004 fe3 + 0.00160004 Ca2+ + 0.00160004 Cl- + 0.00160004 Co2+ + 0.00160004 Cu2+ + 0.00160004 FAD + 0.00160004 Fe2+ + 0.00160004 Mn2+ + 0.00160004 Sulfate + 0.00160004 Zn2+ + 0.00160004 Pyridoxal phosphate + 0.00160004 Riboflavin + 0.00160004 S-Adenosyl-L-methionine + 0.00160004 10-Formyltetrahydrofolate + 0.00160004 Tetrahydrofolate + 0.00160004 5-Methyltetrahydrofolate + 0.00160004 GSH + 0.00160004 Heme + 0.00160004 Siroheme + 0.00160004 Spermidine + 0.00160004 Putrescine + 0.00160004 TPP + 0.00160004 Ubiquinone-8 + 0.00160004 2-Demethylmenaquinone 8 + 0.00160004 Menaquinone 8 + 0.00160004 Calomide + 0.0248035 Stearoylcardiolipin (B. subtilis) + 0.0248035 Phosphatidylglycerol dioctadecanoyl + 0.0248035 phosphatidylethanolamine dioctadecanoyl + 0.0320793 Lauroyl-KDO2-lipid IV(A) + 0.0320793 Bactoprenyl diphosphate + 0.0320793 Peptidoglycan polymer (n subunits) + 40 ATP + 40 H2O → 0.00160004 apo-ACP + 39.9984 Phosphate + 0.00160004 Dimethylbenzimidazole + 0.00160004 Cobinamide + 0.0320793 Peptidoglycan polymer (n-1 subunits) + 40 ADP + 40 H+ + Biomass  (cytosol)

12. Teichoic acid (glucose substituted) export (rxn10195_c0), EC 3.6.3.40
   Prenol-45n teichoic acid-glucose substituted + Peptidoglycan polymer (n-1 subunits) ⇌ H+ + Undecaprenylphosphate + glycerol teichoic acid (n=45), linked, glucose substituted  (cytosol)
   Genes: bin10.fa_assembly.RAST.CDS.2378 and bin10.fa_assembly.RAST.CDS.2378_mRNA
   MetaNetX MNXR136196

13. Teichoic acid (unsubstituted) export (rxn10194_c0), EC 3.6.3.40
   Prenol-45n teichoic acid + Peptidoglycan polymer (n-1 subunits) ⇌ H+ + Undecaprenylphosphate + glycerol teichoic acid (n=45), linked, unsubstituted  (cytosol)
   Genes: bin10.fa_assembly.RAST.CDS.2378 and bin10.fa_assembly.RAST.CDS.2378_mRNA
   MetaNetX MNXR136195

14. Teichoic acid (D-alanine substituted) export (rxn10196_c0), EC 3.6.3.40
   Prenol-45n teichoic acid-alanine substituted + Peptidoglycan polymer (n-1 subunits) ⇌ H+ + Undecaprenylphosphate + glycerol teichoic acid (n=45), linked, D-ala substituted  (cytosol)
   Genes: bin10.fa_assembly.RAST.CDS.2378 and bin10.fa_assembly.RAST.CDS.2378_mRNA
   MetaNetX MNXR136197

15. Peptidoglycan subunit synthesis (rxn10199_c0)
   Undecaprenyl-diphospho-N-acetylmuramoyl--N-acetylglucosamine-L-ala-D-glu-meso-2-6-diaminopimeloyl-D-ala-D-ala + Peptidoglycan polymer (n-1 subunits) ⇌ Bactoprenyl diphosphate + Peptidoglycan polymer (n subunits)  (cytosol)
   Genes: bin10.fa_assembly.RAST.CDS.265 and bin10.fa_assembly.RAST.CDS.1613
   MetaNetX MNXR136199

16. Gly-Leu aminopeptidase (rxn12845_c0), EC 3.4.11.2
   H2O + Gly-Leu ⇌ Glycine + L-Leucine  (cytosol)
   Genes: (bin10.fa_assembly.RAST.CDS.756 and bin10.fa_assembly.RAST.CDS.756_mRNA) or (bin10.fa_assembly.RAST.CDS.816 and bin10.fa_assembly.RAST.CDS.816_mRNA)
   MetaNetX MNXR100349

17. aminopeptidase (rxn12635_c0), EC 3.4.13.18
   H2O + Gly-Met ⇌ Glycine + L-Methionine  (cytosol)
   Genes: (bin10.fa_assembly.RAST.CDS.756 and bin10.fa_assembly.RAST.CDS.756_mRNA) or (bin10.fa_assembly.RAST.CDS.816 and bin10.fa_assembly.RAST.CDS.816_mRNA)
   Rhea 37324; MetaNetX MNXR123343

18. methionyl aminopeptidase (rxn12645_c0)
   H2O + gly-asn-L ⇌ Glycine + L-Asparagine  (cytosol)
   Genes: (bin10.fa_assembly.RAST.CDS.756 and bin10.fa_assembly.RAST.CDS.756_mRNA) or (bin10.fa_assembly.RAST.CDS.816 and bin10.fa_assembly.RAST.CDS.816_mRNA)
   MetaNetX MNXR137145

19. methionyl aminopeptidase (rxn12636_c0)
   H2O + H+ + met-L-ala-L ⇌ L-Alanine + L-Methionine  (cytosol)
   Genes: (bin10.fa_assembly.RAST.CDS.756 and bin10.fa_assembly.RAST.CDS.756_mRNA) or (bin10.fa_assembly.RAST.CDS.816 and bin10.fa_assembly.RAST.CDS.816_mRNA)
   MetaNetX MNXR137141

20. methionyl aminopeptidase (rxn12644_c0)
   H2O + ala-L-Thr-L ⇌ L-Alanine + L-Threonine  (cytosol)
   Genes: (bin10.fa_assembly.RAST.CDS.756 and bin10.fa_assembly.RAST.CDS.756_mRNA) or (bin10.fa_assembly.RAST.CDS.816 and bin10.fa_assembly.RAST.CDS.816_mRNA)
   MetaNetX MNXR137144

21. aminopeptidase (rxn12639_c0), EC 3.4.13.18
   H2O + Ala-Gln ⇌ L-Alanine + L-Glutamine  (cytosol)
   Genes: bin10.fa_assembly.RAST.CDS.816 and bin10.fa_assembly.RAST.CDS.816_mRNA
   Rhea 37276; MetaNetX MNXR123345

22. methionyl aminopeptidase (rxn12640_c0)
   H2O + ala-L-glu-L ⇌ L-Glutamate + L-Alanine  (cytosol)
   Genes: (bin10.fa_assembly.RAST.CDS.756 and bin10.fa_assembly.RAST.CDS.756_mRNA) or (bin10.fa_assembly.RAST.CDS.816 and bin10.fa_assembly.RAST.CDS.816_mRNA)
   MetaNetX MNXR137143

23. 10-Formyltetrahydrofolate:L-glutamate ligase (ADP-forming) (rxn01210_c0), EC 6.3.2.12, 6.3.2.17
   ATP + L-Glutamate + 10-Formyltetrahydrofolate → ADP + Phosphate + H+ + 10-Formyl-THF-L-glutamate  (cytosol)
   Genes: bin10.fa_assembly.RAST.CDS.285
   KEGG R01654; MetaNetX MNXR141897, MNXR139056

24. gamma-glutamyltranspeptidase family protein (rxn02792_c0), EC 2.3.2.2
   L-Glutamate + H+ + L-3-Cyanoalanine → H2O + CO2 + gamma-Glutamyl-3-aminopropiononitrile  (cytosol)
   Genes: bin10.fa_assembly.RAST.CDS.2120
   MetaNetX MNXR105362

25. aminopeptidase (rxn12633_c0), EC 3.4.13.18
   H2O + ala-L-asp-L ⇌ L-Alanine + L-Aspartate  (cytosol)
   Genes: (bin10.fa_assembly.RAST.CDS.756 and bin10.fa_assembly.RAST.CDS.756_mRNA) or (bin10.fa_assembly.RAST.CDS.816 and bin10.fa_assembly.RAST.CDS.816_mRNA)
   Rhea 37268; MetaNetX MNXR123344

26. aminopeptidase (rxn12642_c0), EC 3.4.13.18
   H2O + Ala-His ⇌ L-Alanine + L-Histidine  (cytosol)
   Genes: (bin10.fa_assembly.RAST.CDS.756 and bin10.fa_assembly.RAST.CDS.756_mRNA) or (bin10.fa_assembly.RAST.CDS.816 and bin10.fa_assembly.RAST.CDS.816_mRNA)
   Rhea 37284; MetaNetX MNXR142490, MNXR123347

27. L-Aspartate:ammonia ligase (ADP-forming) (rxn00339_c0), EC 6.3.1.4
   ATP + NH3 + L-Aspartate → ADP + Phosphate + H+ + L-Asparagine  (cytosol)
   Rhea 14200; KEGG R00482; MetaNetX MNXR106551

28. NAD kinase (dTTP) (rxn10060_c0), EC 2.7.1.23
   NAD + TTP → NADP + H+ + dTDP  (cytosol)
   Genes: bin10.fa_assembly.RAST.CDS.1170_mRNA and bin10.fa_assembly.RAST.CDS.1170
   MetaNetX MNXR142368

29. methionyl aminopeptidase (rxn12638_c0)
   H2O + gly-pro-L → Glycine + L-Proline  (cytosol)
   Genes: (bin10.fa_assembly.RAST.CDS.756 and bin10.fa_assembly.RAST.CDS.756_mRNA) or (bin10.fa_assembly.RAST.CDS.816 and bin10.fa_assembly.RAST.CDS.816_mRNA)
   MetaNetX MNXR137142

30. FACOAL150(anteiso) (rxn05248_c0), EC 6.2.1.3
   ATP + CoA + fa4 → PPi + AMP + fa4coa  (cytosol)
   Genes: bin10.fa_assembly.RAST.CDS.2222_mRNA and bin10.fa_assembly.RAST.CDS.2222
   MetaNetX MNXR134816

31. anteisopentadecanoyl-1-acylglycerol-3-phosphate O-acyltransferase (rxn10218_c0), EC 2.3.1.51
   fa4coa + 1-anteisopentadecanoyl-sn-glycerol 3-phosphate → CoA + H+ + 1,2-dianteisopentadecanoyl-sn-glycerol 3-phosphate  (cytosol)
   Genes: bin10.fa_assembly.RAST.CDS.1582
   MetaNetX MNXR136214

32. anteisopentadecanoyl-phosphatidate cytidylyltransferase (rxn10224_c0), EC 2.7.7.41
   CTP + 1,2-dianteisopentadecanoyl-sn-glycerol 3-phosphate → PPi + H+ + CDP-1,2-dianteisopentadecanoylglycerol  (cytosol)
   Genes: bin10.fa_assembly.RAST.CDS.2213_mRNA and bin10.fa_assembly.RAST.CDS.2213
   MetaNetX MNXR136220

33. anteisopentadecanoyl-CDPdiacylglycerol:sn-glycerol-3-phosphate 3-phosphatidyltransferase (rxn10263_c0), EC 2.7.8.5
   Glycerol-3-phosphate + CDP-1,2-dianteisopentadecanoylglycerol ⇌ CMP + Dianteisopentadecanoylphosphatidylglycerophosphate  (cytosol)
   Genes: bin10.fa_assembly.RAST.CDS.58_mRNA and bin10.fa_assembly.RAST.CDS.1813_mRNA and bin10.fa_assembly.RAST.CDS.1813 and bin10.fa_assembly.RAST.CDS.58
   MetaNetX MNXR136259

34. stearoyl-1-acylglycerol-3-phosphate O-acyltransferase (rxn10213_c0), EC 2.3.1.51
   H+ + strcoa + 1-octadecanoyl-sn-glycerol 3-phosphate → CoA + 1,2-dioctadecanoyl-sn-glycerol 3-phosphate  (cytosol)
   Genes: bin10.fa_assembly.RAST.CDS.1582
   MetaNetX MNXR136209

35. aminopeptidase (rxn12643_c0), EC 3.4.13.18
   H2O + Ala-Leu → L-Alanine + L-Leucine  (cytosol)
   Genes: (bin10.fa_assembly.RAST.CDS.756 and bin10.fa_assembly.RAST.CDS.756_mRNA) or (bin10.fa_assembly.RAST.CDS.816 and bin10.fa_assembly.RAST.CDS.816_mRNA)
   Rhea 37292; MetaNetX MNXR123348

36. FACOAL170(anteiso) (rxn05251_c0), EC 6.2.1.3
   ATP + CoA + fa12 → PPi + AMP + fa12coa  (cytosol)
   Genes: bin10.fa_assembly.RAST.CDS.2222_mRNA and bin10.fa_assembly.RAST.CDS.2222
   MetaNetX MNXR134819

37. anteisoheptadecanoyl-1-acylglycerol-3-phosphate O-acyltransferase (rxn10215_c0), EC 2.3.1.51
   fa12coa + 1-anteisoheptadecanoyl-sn-glycerol 3-phosphate → CoA + H+ + 1,2-dianteisoheptadecanoyl-sn-glycerol 3-phosphate  (cytosol)
   Genes: bin10.fa_assembly.RAST.CDS.1582
   MetaNetX MNXR136211

38. anteisoheptadecanoyl-phosphatidate cytidylyltransferase (rxn10221_c0), EC 2.7.7.41
   CTP + 1,2-dianteisoheptadecanoyl-sn-glycerol 3-phosphate → PPi + H+ + CDP-1,2-dianteisoheptadecanoylglycerol  (cytosol)
   Genes: bin10.fa_assembly.RAST.CDS.2213_mRNA and bin10.fa_assembly.RAST.CDS.2213
   MetaNetX MNXR136217

39. anteisoheptadecanoyl-CDPdiacylglycerol:sn-glycerol-3-phosphate 3-phosphatidyltransferase (rxn10260_c0), EC 2.7.8.5
   Glycerol-3-phosphate + CDP-1,2-dianteisoheptadecanoylglycerol ⇌ CMP + Dianteisoheptadecanoylphosphatidylglycerophosphate  (cytosol)
   Genes: bin10.fa_assembly.RAST.CDS.58_mRNA and bin10.fa_assembly.RAST.CDS.1813_mRNA and bin10.fa_assembly.RAST.CDS.1813 and bin10.fa_assembly.RAST.CDS.58
   MetaNetX MNXR136256

40. dTDP-6-deoxy-L-mannose:NADP+ 4-oxidoreductase (rxn03269_c0), EC 1.1.1.133
   NADP + GDP-L-rhamnose ⇌ NADPH + H+ + GDP-4-oxo-L-rhamnose  (cytosol)
   Genes: bin10.fa_assembly.RAST.CDS.296 and bin10.fa_assembly.RAST.CDS.296_mRNA
   MetaNetX MNXR134473

41. DNA synthesis (rxn05294_c0)
   0.516638 dATP + 0.516638 dGTP + 0.516638 dCTP + 0.516638 TTP → DNA + 2.06655 PPi  (cytosol)
   Genes: bin10.fa_assembly.RAST.CDS.658 and bin10.fa_assembly.RAST.CDS.1036_mRNA and bin10.fa_assembly.RAST.CDS.1015 and bin10.fa_assembly.RAST.CDS.35_mRNA and bin10.fa_assembly.RAST.CDS.433_mRNA and bin10.fa_assembly.RAST.CDS.505 and bin10.fa_assembly.RAST.CDS.1244 and bin10.fa_assembly.RAST.CDS.2069 and bin10.fa_assembly.RAST.CDS.504_mRNA and bin10.fa_assembly.RAST.CDS.1159 and bin10.fa_assembly.RAST.CDS.505_mRNA and bin10.fa_assembly.RAST.CDS.28 and bin10.fa_assembly.RAST.CDS.417_mRNA and bin10.fa_assembly.RAST.CDS.1244_mRNA and bin10.fa_assembly.RAST.CDS.35 and bin10.fa_assembly.RAST.CDS.1159_mRNA and bin10.fa_assembly.RAST.CDS.1327 and bin10.fa_assembly.RAST.CDS.2415_mRNA and bin10.fa_assembly.RAST.CDS.1148_mRNA and bin10.fa_assembly.RAST.CDS.434 and bin10.fa_assembly.RAST.CDS.417 and bin10.fa_assembly.RAST.CDS.658_mRNA and bin10.fa_assembly.RAST.CDS.659 and bin10.fa_assembly.RAST.CDS.1171 and bin10.fa_assembly.RAST.CDS.2500 and bin10.fa_assembly.RAST.CDS.1684 and bin10.fa_assembly.RAST.CDS.986 and bin10.fa_assembly.RAST.CDS.1171_mRNA and bin10.fa_assembly.RAST.CDS.2307 and bin10.fa_assembly.RAST.CDS.659_mRNA and bin10.fa_assembly.RAST.CDS.986_mRNA and bin10.fa_assembly.RAST.CDS.2500_mRNA and bin10.fa_assembly.RAST.CDS.434_mRNA and bin10.fa_assembly.RAST.CDS.1015_mRNA and bin10.fa_assembly.RAST.CDS.1036 and bin10.fa_assembly.RAST.CDS.2415 and bin10.fa_assembly.RAST.CDS.433 and bin10.fa_assembly.RAST.CDS.1684_mRNA and bin10.fa_assembly.RAST.CDS.1148 and bin10.fa_assembly.RAST.CDS.2311_mRNA and bin10.fa_assembly.RAST.CDS.504 and bin10.fa_assembly.RAST.CDS.2307_mRNA and bin10.fa_assembly.RAST.CDS.1327_mRNA and bin10.fa_assembly.RAST.CDS.2311 and bin10.fa_assembly.RAST.CDS.1162_mRNA and bin10.fa_assembly.RAST.CDS.1162 and bin10.fa_assembly.RAST.CDS.2069_mRNA and bin10.fa_assembly.RAST.CDS.28_mRNA
   MetaNetX MNXR142134

42. FACOAL140(ISO) (rxn05247_c0), EC 6.2.1.3
   ATP + CoA + fa1 → PPi + AMP + fa1coa  (cytosol)
   Genes: bin10.fa_assembly.RAST.CDS.2222_mRNA and bin10.fa_assembly.RAST.CDS.2222
   MetaNetX MNXR134815

43. isotetradecanoyl-1-acylglycerol-3-phosphate O-acyltransferase (rxn10216_c0), EC 2.3.1.51
   fa1coa + 1-isotetradecanoyl-sn-glycerol 3-phosphate → CoA + H+ + 1,2-diisotetradecanoyl-sn-glycerol 3-phosphate  (cytosol)
   Genes: bin10.fa_assembly.RAST.CDS.1582
   MetaNetX MNXR136212

44. isotetradecanoyl-phosphatidate cytidylyltransferase (rxn10222_c0), EC 2.7.7.41
   CTP + 1,2-diisotetradecanoyl-sn-glycerol 3-phosphate → PPi + H+ + CDP-1,2-diisotetradecanoylglycerol  (cytosol)
   Genes: bin10.fa_assembly.RAST.CDS.2213_mRNA and bin10.fa_assembly.RAST.CDS.2213
   MetaNetX MNXR136218

45. isotetradecanoyl-CDPdiacylglycerol:sn-glycerol-3-phosphate 3-phosphatidyltransferase (rxn10261_c0), EC 2.7.8.5
   Glycerol-3-phosphate + CDP-1,2-diisotetradecanoylglycerol ⇌ CMP + Diisotetradecanoylphosphatidylglycerophosphate  (cytosol)
   Genes: bin10.fa_assembly.RAST.CDS.58_mRNA and bin10.fa_assembly.RAST.CDS.1813_mRNA and bin10.fa_assembly.RAST.CDS.1813 and bin10.fa_assembly.RAST.CDS.58
   MetaNetX MNXR136257

46. beta-glucosidase (methyl-alpha-D-glucoside) (rxn09978_c0), EC 3.2.1.21
   H2O + alpha-Methyl-D-glucoside ⇌ D-Glucose + Methanol  (cytosol)
   Genes: bin10.fa_assembly.RAST.CDS.1891_mRNA and bin10.fa_assembly.RAST.CDS.1891 and bin10.fa_assembly.RAST.CDS.1560_mRNA and bin10.fa_assembly.RAST.CDS.1560
   MetaNetX MNXR96247

47. beta-glucosidase (rxn09979_c0), EC 3.2.1.21
   H2O + beta-Methylglucoside ⇌ D-Glucose + Methanol  (cytosol)
   Genes: bin10.fa_assembly.RAST.CDS.1891_mRNA and bin10.fa_assembly.RAST.CDS.1891 and bin10.fa_assembly.RAST.CDS.1560_mRNA and bin10.fa_assembly.RAST.CDS.1560
   MetaNetX MNXR96248

48. peptide-methionine:thioredoxin-disulfide S-oxidoreductase (rxn07438_c0), EC 1.8.4.12
   H2O + trdox + Peptide-L-methionine ⇌ trdrd + Peptide-L-methionine (R)-S-oxide  (cytosol)
   Genes: bin10.fa_assembly.RAST.CDS.2100
   KEGG R07607; MetaNetX MNXR111211

49. FACOAL170(ISO) (rxn05252_c0), EC 6.2.1.3
   ATP + CoA + fa11 → PPi + AMP + fa11coa  (cytosol)
   Genes: bin10.fa_assembly.RAST.CDS.2222_mRNA and bin10.fa_assembly.RAST.CDS.2222
   MetaNetX MNXR134820

50. isoheptadecanoyl-1-acylglycerol-3-phosphate O-acyltransferase (rxn10214_c0), EC 2.3.1.51
   fa11coa + 1-isoheptadecanoyl-sn-glycerol 3-phosphate → CoA + H+ + 1,2-diisoheptadecanoyl-sn-glycerol 3-phosphate  (cytosol)
   Genes: bin10.fa_assembly.RAST.CDS.1582
   MetaNetX MNXR136210

51. isoheptadecanoyl-phosphatidate cytidylyltransferase (rxn10220_c0), EC 2.7.7.41
   CTP + 1,2-diisoheptadecanoyl-sn-glycerol 3-phosphate → PPi + H+ + CDP-1,2-diisoheptadecanoylglycerol  (cytosol)
   Genes: bin10.fa_assembly.RAST.CDS.2213_mRNA and bin10.fa_assembly.RAST.CDS.2213
   MetaNetX MNXR136216

52. isoheptadecanoyl-CDPdiacylglycerol:sn-glycerol-3-phosphate 3-phosphatidyltransferase (rxn10259_c0), EC 2.7.8.5
   Glycerol-3-phosphate + CDP-1,2-diisoheptadecanoylglycerol ⇌ CMP + Diisoheptadecanoylphosphatidylglycerophosphate  (cytosol)
   Genes: bin10.fa_assembly.RAST.CDS.58_mRNA and bin10.fa_assembly.RAST.CDS.1813_mRNA and bin10.fa_assembly.RAST.CDS.1813 and bin10.fa_assembly.RAST.CDS.58
   MetaNetX MNXR136255

53. FACOAL150(ISO) (rxn05249_c0), EC 6.2.1.3
   ATP + CoA + fa3 → PPi + AMP + fa3coa  (cytosol)
   Genes: bin10.fa_assembly.RAST.CDS.2222_mRNA and bin10.fa_assembly.RAST.CDS.2222
   MetaNetX MNXR134817

54. isopentadecanoyl-1-acylglycerol-3-phosphate O-acyltransferase (rxn10217_c0), EC 2.3.1.51
   fa3coa + 1-isopentadecanoyl-sn-glycerol 3-phosphate → CoA + H+ + 1,2-diisopentadecanoyl-sn-glycerol 3-phosphate  (cytosol)
   Genes: bin10.fa_assembly.RAST.CDS.1582
   MetaNetX MNXR136213

55. isopentadecanoyl-phosphatidate cytidylyltransferase (rxn10223_c0), EC 2.7.7.41
   CTP + 1,2-diisopentadecanoyl-sn-glycerol 3-phosphate → PPi + H+ + CDP-1,2-diisopentadecanoylglycerol  (cytosol)
   Genes: bin10.fa_assembly.RAST.CDS.2213_mRNA and bin10.fa_assembly.RAST.CDS.2213
   MetaNetX MNXR136219

56. isopentadecanoyl-CDPdiacylglycerol:sn-glycerol-3-phosphate 3-phosphatidyltransferase (rxn10262_c0), EC 2.7.8.5
   Glycerol-3-phosphate + CDP-1,2-diisopentadecanoylglycerol ⇌ CMP + Diisopentadecanoylphosphatidylglycerophosphate  (cytosol)
   Genes: bin10.fa_assembly.RAST.CDS.58_mRNA and bin10.fa_assembly.RAST.CDS.1813_mRNA and bin10.fa_assembly.RAST.CDS.1813 and bin10.fa_assembly.RAST.CDS.58
   MetaNetX MNXR136258

57. myristoyl-1-acylglycerol-3-phosphate O-acyltransferase (rxn10212_c0), EC 2.3.1.51
   H+ + Myristoyl-CoA + 1-tetradecanoyl-sn-glycerol 3-phosphate → CoA + 1,2-ditetradecanoyl-sn-glycerol 3-phosphate  (cytosol)
   Genes: bin10.fa_assembly.RAST.CDS.1582
   MetaNetX MNXR120587

58. 1,4-alpha-glucan-branching enzyme (rxn05740_c0)
   Phosphate + Glycogen ⇌ Glucose-1-phosphate + glycogen(n-1)  (cytosol)
   Genes: bin10.fa_assembly.RAST.CDS.2238 and bin10.fa_assembly.RAST.CDS.2238_mRNA
   MetaNetX MNXR135018

59. mRNA synthesis (rxn05295_c0)
   0.524496 ATP + 0.644609 GTP + 0.400378 CTP + 0.432409 UTP → mRNA + 2.00189 PPi  (cytosol)
   Genes: bin10.fa_assembly.RAST.CDS.1103_mRNA and bin10.fa_assembly.RAST.CDS.1163_mRNA and bin10.fa_assembly.RAST.CDS.2508_mRNA and bin10.fa_assembly.RAST.CDS.985 and bin10.fa_assembly.RAST.CDS.1104_mRNA and bin10.fa_assembly.RAST.CDS.985_mRNA and bin10.fa_assembly.RAST.CDS.1882 and bin10.fa_assembly.RAST.CDS.1163 and bin10.fa_assembly.RAST.CDS.485_mRNA and bin10.fa_assembly.RAST.CDS.1104 and bin10.fa_assembly.RAST.CDS.1906_mRNA and bin10.fa_assembly.RAST.CDS.126 and bin10.fa_assembly.RAST.CDS.1882_mRNA and bin10.fa_assembly.RAST.CDS.2508 and bin10.fa_assembly.RAST.CDS.1906 and bin10.fa_assembly.RAST.CDS.126_mRNA and bin10.fa_assembly.RAST.CDS.485 and bin10.fa_assembly.RAST.CDS.1103
   MetaNetX MNXR134851

60. Cystathionine L-homocysteine-lyase (deaminating) (rxn00950_c0), EC 4.4.1.8
   H2O + Cystathionine → NH3 + Pyruvate + Homocysteine  (cytosol)
   Genes: bin10.fa_assembly.RAST.CDS.2258_mRNA and bin10.fa_assembly.RAST.CDS.2258
   Rhea 13966; KEGG R01285; MetaNetX MNXR132627

61. UTP:pyruvate 2-O-phosphotransferase (rxn00460_c0), EC 2.7.1.40
   Pyruvate + UTP → UDP + Phosphoenolpyruvate + H+  (cytosol)
   Genes: bin10.fa_assembly.RAST.CDS.2389 and bin10.fa_assembly.RAST.CDS.2389_mRNA
   Rhea 56951; KEGG R00659; MetaNetX MNXR103372

62. CTP:pyruvate 2-O-phosphotransferase (rxn00411_c0), EC 2.7.1.40
   Pyruvate + CTP → Phosphoenolpyruvate + H+ + CDP  (cytosol)
   Genes: bin10.fa_assembly.RAST.CDS.2389 and bin10.fa_assembly.RAST.CDS.2389_mRNA
   Rhea 56955; KEGG R00572; MetaNetX MNXR103373

63. palmitoyl-1-acylglycerol-3-phosphate O-acyltransferase (rxn10211_c0), EC 2.3.1.51
   Palmitoyl-CoA + 1-hexadecanoyl-sn-glycerol 3-phosphate → CoA + 1,2-dihexadecanoyl-sn-glycerol 3-phosphate  (cytosol)
   Genes: bin10.fa_assembly.RAST.CDS.1582
   MetaNetX MNXR136208

64. trans,trans,cis-geranylgeranyl-diphosphate:isopentenyl-diphosphategeranylgeranylcistransferase (rxn14061_c0), EC 2.5.1.31, 2.5.1.-
   Isopentenyldiphosphate + trans,trans,cis-Geranylgeranyl diphosphate → PPi + H+ + ditrans,dicis-Pentaprenyl diphosphate  (cytosol)
   Genes: bin10.fa_assembly.RAST.CDS.2214_mRNA and bin10.fa_assembly.RAST.CDS.2214
   KEGG R08748; MetaNetX MNXR112247

65. ditrans,dicis-pentaprenyl-diphosphate:isopentenyl-diphosphatepentaprenylcistransferase (rxn14333_c0), EC 2.5.1.31, 2.5.1.-
   Isopentenyldiphosphate + ditrans,dicis-Pentaprenyl diphosphate → PPi + H+ + ditrans,tricis-Hexaprenyl diphosphate  (cytosol)
   Genes: bin10.fa_assembly.RAST.CDS.2214_mRNA and bin10.fa_assembly.RAST.CDS.2214
   KEGG R08749; MetaNetX MNXR112248

66. ditrans,tricis-hexaprenyl-diphosphate:isopentenyl-diphosphatehexaprenylcistransferase (rxn14334_c0), EC 2.5.1.31, 2.5.1.-
   Isopentenyldiphosphate + ditrans,tricis-Hexaprenyl diphosphate → PPi + H+ + ditrans,tetracis-Heptaprenyl diphosphate  (cytosol)
   Genes: bin10.fa_assembly.RAST.CDS.2214_mRNA and bin10.fa_assembly.RAST.CDS.2214
   KEGG R08750; MetaNetX MNXR112249

67. ditrans,tetracis-heptaprenyl-diphosphate:isopentenyl-diphosphateheptaprenylcistransferase (rxn14040_c0), EC 2.5.1.31, 2.5.1.-
   Isopentenyldiphosphate + ditrans,tetracis-Heptaprenyl diphosphate → PPi + H+ + ditrans,pentacis-Octaprenyl diphosphate  (cytosol)
   Genes: bin10.fa_assembly.RAST.CDS.2214_mRNA and bin10.fa_assembly.RAST.CDS.2214
   KEGG R08751; MetaNetX MNXR112250

68. ditrans,pentacis-octaprenyl-diphosphate:isopentenyl-diphosphateoctaprenylcistransferase (rxn14011_c0), EC 2.5.1.31, 2.5.1.-
   Isopentenyldiphosphate + ditrans,pentacis-Octaprenyl diphosphate → PPi + H+ + ditrans,hexacis-Nonaprenyl diphosphate  (cytosol)
   Genes: bin10.fa_assembly.RAST.CDS.2214_mRNA and bin10.fa_assembly.RAST.CDS.2214
   KEGG R08752; MetaNetX MNXR112251

69. ditrans,hexacis-nonaprenyl-diphosphate:isopentenyl-diphosphatenonaprenylcistransferase (rxn13957_c0), EC 2.5.1.31, 2.5.1.-
   Isopentenyldiphosphate + ditrans,hexacis-Nonaprenyl diphosphate → PPi + H+ + all trans Decaprenyl diphosphate  (cytosol)
   Genes: bin10.fa_assembly.RAST.CDS.2214_mRNA and bin10.fa_assembly.RAST.CDS.2214
   KEGG R08753; MetaNetX MNXR112252, MNXR139637

70. di-trans,poly-cis-decaprenyl-diphosphate:isopentenyl-diphosphate undecaprenylcistransferase (rxn05030_c0), EC 2.5.1.31, 2.5.1.-
   Isopentenyldiphosphate + all trans Decaprenyl diphosphate → PPi + H+ + Bactoprenyl diphosphate  (cytosol)
   Genes: bin10.fa_assembly.RAST.CDS.2214_mRNA and bin10.fa_assembly.RAST.CDS.2214
   Rhea 18252; KEGG R07269; MetaNetX MNXR110952, MNXR139515

71. rxn04132 (rxn04132_c0)
   H2O + 5-Hydroxyisourate → CO2 + H+ + (R)-Allantoin  (cytosol)
   KEGG R06063; MetaNetX MNXR110012

72. rxn04133 (rxn04133_c0)
   H2O + 5-Hydroxyisourate → CO2 + H+ + Allantoin  (cytosol)
   KEGG R06064; MetaNetX MNXR134600, MNXR110013

73. RXN-13329 (rxn23589_c0)
   NH3 + Glyoxalate → H2O + Iminoglycine  (cytosol)
   Rhea 33350, 33348; KEGG R10245; MetaNetX MNXR113603

74. [Acyl-carrier-protein] acetyltransferase (rxn05457_c0)
   Myristoyl-CoA + ACP → CoA + Myristoyl-ACP  (cytosol)
   MetaNetX MNXR123649

75. Myristoyl-[acyl-carrier protein] synthase (rxn13850_c0)
   NAD + Myristoyl-ACP → NADH + 2 H+ + Tetradecenoyl-ACP  (cytosol)
   MetaNetX MNXR137765

76. (3R)-3-Hydroxypalmitoyl-[acyl-carrier-protein] hydro-lyase (rxn13846_c0)
   H2O + Tetradecenoyl-ACP → HMA  (cytosol)
   MetaNetX MNXR137762

77. rxn12008 (rxn12008_c0), EC 2.5.1.-
   Isopentenyldiphosphate + all-trans-Heptaprenyl diphosphate → Farnesylfarnesylgeraniol + PPi + H+  (cytosol)
   KEGG R05611; MetaNetX MNXR109713

78. stearoyl-cardiolipin synthase (rxn10336_c0)
   2 Phosphatidylglycerol dioctadecanoyl → Glycerol + Stearoylcardiolipin (B. subtilis)  (cytosol)
   MetaNetX MNXR136332

79. Hexadecanoyl-[acyl-carrier protein]:malonyl-CoA  C-acyltransferase (rxn13838_c0)
   NADH + H+ + Hexadecenoyl-ACP → NAD + Palmitoyl-ACP  (cytosol)
   MetaNetX MNXR137755

80. diphosphate:D-fructose-6-phosphate 1-phosphotransferase (rxn00551_c0), EC 2.7.1.90
   PPi + D-fructose-6-phosphate → Phosphate + H+ + D-fructose-1,6-bisphosphate  (cytosol)
   KEGG R00764; MetaNetX MNXR138697

81. (S)-2-Aceto-2-hydroxybutanoate pyruvate-lyase (carboxylating) (rxn03194_c0), EC 2.2.1.6
   2-Oxobutyrate + 2-Hydroxyethyl-ThPP → TPP + 2-Aceto-2-hydroxybutanoate  (cytosol)
   Rhea 33694; KEGG R04673; MetaNetX MNXR95215, MNXR134462

82. 3-(indol-3-yl)pyruvate:ferredoxin oxidoreductase (decarboxylating,CoA-indole-acetylating) (rxn07193_c0), EC 1.2.7.8
   CoA + Indolepyruvate + Oxidizedferredoxin ⇌ CO2 + S-2-(Indol-3-yl)acetyl-CoA + Reducedferredoxin  (cytosol)
   Genes: bin10.fa_assembly.RAST.CDS.2260_mRNA and bin10.fa_assembly.RAST.CDS.2259_mRNA and bin10.fa_assembly.RAST.CDS.2259 and bin10.fa_assembly.RAST.CDS.2260
   KEGG R07161; MetaNetX MNXR110860

83. hydrogen:ferredoxin oxidoreductase (rxn05759_c0), EC 1.12.7.2, 1.12.99.-
   2 H+ + 2 Reducedferredoxin ⇌ 2 Oxidizedferredoxin + H2  (cytosol)
   Genes: bin10.fa_assembly.RAST.CDS.1081 and bin10.fa_assembly.RAST.CDS.2072 and bin10.fa_assembly.RAST.CDS.1081_mRNA and bin10.fa_assembly.RAST.CDS.2072_mRNA
   KEGG R00019; MetaNetX MNXR100757